Cardiolipin Biosynthesis CL(16:0/22:5(4Z,7Z,10Z,13Z,16Z)/16:0/22:5(4Z,7Z,10Z,13Z,16Z)) (SMP0068795, PW069808)

Organism: Mus musculus
Category: Metabolic

Reactions and transport:
1. NADH + Dihydroxyacetone phosphate + Hydrogen Ion => NAD + Glycerol 3-phosphate; catalysed by Glycerol-3-phosphate dehydrogenase [NAD(+)], cytoplasmic (Gpd1)
2. Palmityl-CoA + Glycerol 3-phosphate => Coenzyme A + LPA(16:0/0:0); catalysed by Glycerol-3-phosphate acyltransferase 1, mitochondrial (Gpam)
3. Osbondoyl-CoA + LPA(16:0/0:0) => Coenzyme A + PA(16:0/22:5(4Z,7Z,10Z,13Z,16Z)); catalysed by 1-acyl-sn-glycerol-3-phosphate acyltransferase epsilon (Agpat5)
4. Transport: PA(16:0/22:5(4Z,7Z,10Z,13Z,16Z)) [Mitochondrial Outer Membrane] => PA(16:0/22:5(4Z,7Z,10Z,13Z,16Z)) [Mitochondrial Inner Membrane]
5. PA(16:0/22:5(4Z,7Z,10Z,13Z,16Z)) + Cytidine triphosphate => CDP-DG(16:0/22:5(4Z,7Z,10Z,13Z,16Z)) + Pyrophosphate; catalysed by Phosphatidate cytidylyltransferase 2 (Cds2); EC 2.7.7.41
6. CDP-DG(16:0/22:5(4Z,7Z,10Z,13Z,16Z)) + Glycerol 3-phosphate => Cytidine monophosphate + PGP(16:0/22:5(4Z,7Z,10Z,13Z,16Z)); catalysed by CDP-diacylglycerol--glycerol-3-phosphate 3-phosphatidyltransferase, mitochondrial (Pgs1); EC 2.7.8.5
7. Water + PGP(16:0/22:5(4Z,7Z,10Z,13Z,16Z)) => PG(16:0/22:5(4Z,7Z,10Z,13Z,16Z)) + Phosphate; catalysed by Phosphatidylglycerophosphatase and protein-tyrosine phosphatase 1 (Ptpmt1)
8. CDP-DG(16:0/22:5(4Z,7Z,10Z,13Z,16Z)) + PG(16:0/22:5(4Z,7Z,10Z,13Z,16Z)) => Cytidine monophosphate + CL(16:0/22:5(4Z,7Z,10Z,13Z,16Z)/16:0/22:5(4Z,7Z,10Z,13Z,16Z)); catalysed by Cardiolipin synthase (CMP-forming) (Crls1)

Linked pathways:
Glycolysis via Dihydroxyacetone phosphate

Proteins:
Glycerol-3-phosphate acyltransferase 1, mitochondrial (Gpam, Q61586); Phosphatidylglycerophosphatase and protein-tyrosine phosphatase 1 (Ptpmt1, Q66GT5); CDP-diacylglycerol--glycerol-3-phosphate 3-phosphatidyltransferase, mitochondrial (Pgs1, Q8BHF7); Phosphatidate cytidylyltransferase 2 (Cds2, Q99L43); 1-acyl-sn-glycerol-3-phosphate acyltransferase epsilon (Agpat5, Q9D1E8); Cardiolipin synthase (CMP-forming) (Crls1, Q80ZM8); Glycerol-3-phosphate dehydrogenase [NAD(+)], cytoplasmic (Gpd1, P13707)

Metabolites:
CDP-DG(16:0/22:5(4Z,7Z,10Z,13Z,16Z)); CL(16:0/22:5(4Z,7Z,10Z,13Z,16Z)/16:0/22:5(4Z,7Z,10Z,13Z,16Z)); Coenzyme A; Cytidine monophosphate; Cytidine triphosphate; Dihydroxyacetone phosphate; Glycerol 3-phosphate; Hydrogen Ion; LPA(16:0/0:0); NAD; NADH; Osbondoyl-CoA; PA(16:0/22:5(4Z,7Z,10Z,13Z,16Z)); PG(16:0/22:5(4Z,7Z,10Z,13Z,16Z)); PGP(16:0/22:5(4Z,7Z,10Z,13Z,16Z)); Palmityl-CoA; Phosphate; Pyrophosphate; Water

Description:
Cardiolipin (CL) is an important component of the inner mitochondrial membrane where it constitutes about 20% of the total lipid composition. It is essential for the optimal function of numerous enzymes that are involved in mitochondrial energy metabolism (Wikipedia). Cardiolipin biosynthesis occurs mainly in the mitochondria, but there also exists an alternative synthesis route for CDP-diacylglycerol that takes place in the endoplasmic reticulum. This second route may supplement this pathway. All membrane-localized enzymes are coloured dark green in the image. First, dihydroxyacetone phosphate (or glycerone phosphate) from glycolysis is used by the cytosolic enzyme glycerol-3-phosphate dehydrogenase [NAD(+)] to synthesize sn-glycerol 3-phosphate. Second, the mitochondrial outer membrane enzyme glycerol-3-phosphate acyltransferase esterifies an acyl-group to the sn-1 position of sn-glycerol 3-phosphate to form 1-acyl-sn-glycerol 3-phosphate (lysophosphatidic acid or LPA). Third, the enzyme 1-acyl-sn-glycerol-3-phosphate acyltransferase converts LPA into phosphatidic acid (PA or 1,2-diacyl-sn-glycerol 3-phosphate) by esterifying an acyl-group to the sn-2 position of the glycerol backbone. PA is then transferred to the inner mitochondrial membrane to continue cardiolipin synthesis. Fourth, magnesium-dependent phosphatidate cytidylyltransferase catalyzes the conversion of PA into CDP-diacylglycerol. Fifth, CDP-diacylglycerol--glycerol-3-phosphate 3-phosphatidyltransferase synthesizes phosphatidylglycerophosphate (PGP). Sixth, phosphatidylglycerophosphatase and protein-tyrosine phosphatase dephosphorylates PGP to form phosphatidylglycerol (PG). Last, cardiolipin synthase catalyzes the synthesis of cardiolipin by transferring a phosphatidyl group from a second CDP-diacylglycerol to PG. It requires a divalent metal cation cofactor.